One subsystem of phaeogem Phytophthora infestans, a genome-scale metabolic model of Phytophthora infestans: 5 reactions and 17 genes.

1. Citrate oxaloacetate-lyase ((pro-3S)-CH2COO- -> acetyl-CoA)
   acetyl-CoA + H2O + oxaloacetate => citrate + CoA + H+  (cytosol)
   Genes: PITG_02049T0

2. (S)-Malate hydro-lyase
   (S)-malate <=> fumarate + H2O  (cytosol)
   Genes: (PITG_00117T0) or (PITG_06604T0)

3. FRD
   a menaquinol + fumarate <=> a menaquinone + succinate  (cytosol)
   Genes: (PITG_10951T0 and PITG_17237T0) or (PITG_18354T0) or (PITG_12905T0) or (PITG_11138T0) or (PITG_16480T0) or (PITG_08330T0) or (PITG_19550T0) or (PITG_19547T0)

4. Succinyl-CoA:3-oxo-acid CoA-transferase
   succinyl-CoA + acetoacetate <=> succinate + acetoacetyl-CoA  (cytosol)
   Genes: PITG_10573T0 and PITG_21128T0

5. IDH (ambiguous)
   D-threo-isocitrate + NADP+ <=> 2-oxoglutarate + CO2 + NADPH  (cytosol)
   Genes: (PITG_07056T0) or (PITG_04441T0) or (PITG_23158T0)

Subsystem: TCA cycle VI (Helicobacter)